Vancomycin resistance - Blattabacterium sp. DPU
KEGG pathway blad01502
Organism: Blattabacterium sp. DPU (Prokaryotes > Bacteria > Bacteroidota > Blattabacterium)
The steps and any description are KEGG's general ones. This genome's genes are matched to them by orthology.
Class: Human Diseases > Drug resistance: antimicrobial

## Genes
- G9C01_00935: D-alanine--D-alanine ligase [K01921; EC 6.3.2.4]
- murF (G9C01_00805): (GenBank) UDP-N-acetylmuramoyl-tripeptide--D-alanyl-D-alanine ligase [K01929; EC 6.3.2.10]
- G9C01_02210: phospho-N-acetylmuramoyl-pentapeptide-transferase [K01000; EC 2.7.8.13]
- murG (G9C01_02195): (GenBank) undecaprenyldiphospho-muramoylpentapeptide beta-N-acetylglucosaminyltransferase [K02563; EC 2.4.1.227]
